Miscellaneous in Desulfovibrio desulfuricans subsp desulfuricans str ATCC 27774
Subsystem of AGORA2 Desulfovibrio desulfuricans subsp desulfuricans str ATCC 27774, a genome-scale metabolic model of Desulfovibrio desulfuricans subsp desulfuricans str ATCC 27774, version 2.01. It holds 12 reactions and 22 genes.

- alpha-Amino acid + H2O + NADP+ <=> 2-Oxocarboxylate + NADPH + Ammonium in the cytosol. alpha-amino acid:NADP+ oxidoreductase (deaminating), encoded by WP_012624749.1.
- ADP + beta-L-Aldose 1-phosphate <=> ADP-aldose + phosphate in the cytosol. ADP:alpha-D-aldose-1-phosphate adenylyltransferase, encoded by WP_012624094.1 or DDES_RS02375.
- 2,3-bisphosphonato-D-glycerate(5-) + ATP + H+ <=> ADP + Cyclic 2,3-bisphospho-D-glycerate + phosphate in the cytosol. cyclic 2,3-diphosphoglycerate synthase, encoded by WP_041724812.1 or DDES_RS06560.
- 2-Deoxyribonucleoside triphosphate + H2O + Oxidized thioredoxin <=> Ribonucleoside triphosphate + Reduced thioredoxin in the cytosol. 2-Deoxyribonucleoside triphosphate:oxydized-thioredoxin 2-oxidoreductase, encoded by WP_041724025.1.
- L-arginine + Glyceraldehyde 3-phosphate <=> H+ + L-N2-(2-Carboxyethyl)arginine + phosphate in the cytosol. D-Glyceraldehyde 3-phosphate phosphatase, encoded by DDES_RS09695 or WP_012625466.1.
- CO2 + H2O <=> H+ + Bicarbonate in the cytosol. Carboxylic Acid Dissociation (EC 4.2.1.1), encoded by DDES_RS10730 or WP_041725015.1.
- Peptidylproline-(Omega=0) <=> Peptidylproline-(Omega=180) in the cytosol. Peptidylproline Cis-Trans-Isomerase (EC 5.2.1.8), encoded by WP_041724701.1 or WP_012625218.1.
- 2-Hydroxymethylnaphthalene + NAD+ <=> 2-Naphthaldehyde + H+ + NADH in the cytosol. alcohol:NAD+ oxidoreductase, encoded by DDES_RS10800 or DDES_RS10225 or WP_012624995.1 or WP_015939218.1 or DDES_RS07200 or WP_012625671.1 or WP_012625563.1.
- 1-Hydroxymethylnaphthalene + NAD+ <=> 1-Naphthaldehyde + H+ + NADH in the cytosol. alcohol:NAD+ oxidoreductase, encoded by WP_012625563.1 or DDES_RS10225 or DDES_RS10800 or WP_012624995.1 or WP_015939218.1 or DDES_RS07200 or WP_012625671.1.
- Primary alcohol + NAD+ <=> Aldehyde + H+ + NADH in the cytosol. primary_alcohol:NAD+ oxidoreductase, encoded by WP_012625563.1 or DDES_RS10800 or DDES_RS10225 or WP_012624995.1 or WP_015939218.1 or DDES_RS07200 or WP_012625671.1.
- Hydrogen peroxide + methanol => formaldehyde + 2 H2O in the cytosol. Peroxidase (Multiple Substrates) (EC 1.11.1.21, 1.11.1.6, 1.11.1.7), encoded by (DDES_RS07835 or WP_012625120.1) or WP_012623728.1.
- Secondary alcohol + NAD+ <=> H+ + Ketone + NADH in the cytosol. Secondary_alcohol:NAD+ oxidoreductase, encoded by WP_012625563.1 or WP_012624995.1 or DDES_RS10800 or DDES_RS10225 or DDES_RS07200 or WP_015939218.1 or WP_012625671.1.